Cell wall biosynthesis in Escherichia coli KTE14
Subsystem of AGORA2 Escherichia coli KTE14, a genome-scale metabolic model of Escherichia coli KTE14, version 2.01. It holds 39 reactions and 37 genes.

1. R07384
   CMP + 2 H+ + Plasmenylethanolamine <=> 1-Alkenyl-2-acylglycerol + CDP-ethanolamine(1-)  (cytosol)
   Genes: WP_000964131.1 or WCS_RS08235

2. Ethanolamine ammonia-lyase, EC 4.3.1.7
   Ethanolamine => Acetaldehyde + Ammonium  (cytosol)
   Genes: (WP_000372316.1 or WCS_RS18490) or (WCS_RS02655 or WP_000423742.1)

3. Ethanolamine phosphorylase, EC 4.99.1.-
   Ethanolamine + phosphate => (2-Aminoethyl)phosphonate + Hydrogen peroxide  (cytosol)
   Genes: WCS_RS13835

4. glucosamine-1-phosphate N-acetyltransferase, EC 2.3.1.157
   Acetyl-CoA + D-Glucosamine 1-phosphate => N-Acetyl-D-glucosamine 1-phosphate + CoA + H+  (cytosol)
   Genes: 1169333.3.4354_5_4.peg

5. glutamine synthetase (uaaAgld), EC 6.3.1.2
   ATP + Ammonium + Undecaprenyl-diphospho-N-acetylmuramoyl-(N-acetylglucosamine)-L-alanyl-D-glutamyl-L-lysyl-D-alanyl-D-alanine => ADP + H+ + phosphate + Undecaprenyl-diphospho-N-acetylmuramoyl-(N-acetylglucosamine)-L-alanyl-D-glutaminyl-L-lysyl-D-alanyl-D-alanine  (cytosol)
   Genes: WCS_RS11390

6. 3-hydroxybutyryl-CoA dehydrogenase, EC 1.1.1.157
   3-hydroxyadipyl-CoA + NAD+ => 2 H+ + NADH + 3-Oxoadipyl-CoA  (cytosol)

7. Hexadecanoyl(palmitoyl)-glycerol-3-phosphate O-acyltransferase
   Glycerol 3-phosphate + fa6coa,Iso-C16:0 CoA Isohexadecanoyl-CoA <=> 1-hexadecanoyl-sn-glycerol 3-phosphate + CoA  (cytosol)
   Genes: (WP_001272796.1 or WCS_RS10560) or (WCS_RS03155 and WCS_RS15335)

8. phosphoglucosamine mutase, EC 5.4.2.10
   D-Glucosamine 1-phosphate <=> D-Glucosamine 6-phosphate  (cytosol)
   Genes: 1169333.3.3777_3.peg

9. Stearoyl-glycerol-3-phosphate O-acyltransferase
   Glycerol 3-phosphate + Stearoyl-CoA (n-C18:0CoA) => 1-octadecanoyl-sn-glycerol 3-phosphate + CoA  (cytosol)
   Genes: (WP_001272796.1 or WCS_RS10560) or (WCS_RS03155 and WCS_RS15335)

10. Tetradecanoyl-CoA(myristoyl)-glycerol-3-phosphate O-acyltransferase
   Glycerol 3-phosphate + Tetradecanoyl-CoA (n-C14:0CoA) <=> 1-tetradecanoyl-sn-glycerol 3-phosphate + CoA  (cytosol)
   Genes: (WCS_RS10560 or WP_001272796.1) or (WCS_RS03155 and WCS_RS15335)

11. dTDP-4-amino-4,6-dideoxy-D-glucose transaminase, EC 2.6.1.59
   dTDP-4-dehydro-6-deoxy-alpha-D-glucose(2-) + L-glutamate => 2-Oxoglutarate + dTDP-4-amino-4,6-dideoxy-D-galactose  (cytosol)
   Genes: WCS_RS11755

12. dTDP-4-amino-4,6-dideoxy-D-glucose acetyltransferase, EC 2.3.1.210
   Acetyl-CoA + dTDP-4-amino-4,6-dideoxy-D-galactose => CoA + dTDP-4-acetamido-4,6-dideoxy-D-galactose + H+  (cytosol)
   Genes: WCS_RS11760

13. DTDP-4-Dehydrorhamnose 3, 5-Epimerase, EC 5.1.3.13
   dTDP-4-dehydro-6-deoxy-alpha-D-glucose(2-) => dTDP-4-dehydro-6-deoxy-L-mannose(2-)  (cytosol)
   Genes: WP_001100792.1 or WCS_RS20885

14. myristoyl-lipoteichoic acid synthesis (n=24), linked, N-acetylglucosamine substituted, EC 2.7.8.-
   Myristoyllipoteichoic acid (n=24), linked, unsubstituted + 24 UDP-N-acetyl-alpha-D-glucosamine(2-) <=> 24 H+ + Myristoyllipoteichoic acid (n=24), linked, N-acetyl-D-glucosamine + 24 UDP  (cytosol)
   Genes: WCS_RS11790

15. palmitoyl-lipoteichoic acid synthesis (n=24), linked, N-acetylglucosamine substituted, EC 2.7.8.-
   Palmitoyllipoteichoic acid (n=24), linked, unsubstituted + 24 UDP-N-acetyl-alpha-D-glucosamine(2-) <=> 24 H+ + Palmitoyllipoteichoic acid (n=24), linked, N-acetyl-D-glucosamine + 24 UDP  (cytosol)
   Genes: WCS_RS11790

16. stearoyl-lipoteichoic acid synthesis (n=24), linked, N-acetylglucosamine substituted, EC 2.7.8.-
   Stearoyllipoteichoic acid (n=24), linked, unsubstituted + 24 UDP-N-acetyl-alpha-D-glucosamine(2-) <=> 24 H+ + Stearoyllipoteichoic acid (n=24), linked, N-acetyl-D-glucosamine + 24 UDP  (cytosol)
   Genes: WCS_RS11790

17. anteisopentadecanoyl-lipoteichoic acid synthesis (n=24), linked, N-acetylglucosamine substituted, EC 2.7.8.-
   Anteisopentadecanoyllipoteichoic acid (n=24), linked, unsubstituted + 24 UDP-N-acetyl-alpha-D-glucosamine(2-) <=> Anteisopentadecanoyllipoteichoic acid (n=24), linked, N-acetyl-D-glucosamine + 24 H+ + 24 UDP  (cytosol)
   Genes: WCS_RS11790

18. anteisoheptadecanoyl-lipoteichoic acid synthesis (n=24), linked, N-acetylglucosamine substituted, EC 2.7.8.-
   Anteisoheptadecanoyllipoteichoic acid (n=24), linked, unsubstituted + 24 UDP-N-acetyl-alpha-D-glucosamine(2-) <=> Anteisoheptadecanoyllipoteichoic acid (n=24), linked, N-acetyl-D-glucosamine + 24 H+ + 24 UDP  (cytosol)
   Genes: WCS_RS11790

19. isotetradecanoyl-lipoteichoic acid synthesis (n=24), linked, N-acetylglucosamine substituted, EC 2.7.8.-
   Isotetradecanoyllipoteichoic acid (n=24), linked, unsubstituted + 24 UDP-N-acetyl-alpha-D-glucosamine(2-) <=> 24 H+ + Isotetradecanoyllipoteichoic acid (n=24), linked, N-acetyl-D-glucosamine + 24 UDP  (cytosol)
   Genes: WCS_RS11790

20. isopentadecanoyl-lipoteichoic acid synthesis (n=24), linked, N-acetylglucosamine substituted, EC 2.7.8.-
   Isopentadecanoyllipoteichoic acid (n=24), linked, unsubstituted + 24 UDP-N-acetyl-alpha-D-glucosamine(2-) <=> 24 H+ + Isopentadecanoyllipoteichoic acid (n=24), linked, N-acetyl-D-glucosamine + 24 UDP  (cytosol)
   Genes: WCS_RS11790

21. isohexadecanoyl-lipoteichoic acid synthesis (n=24), linked, N-acetylglucosamine substituted, EC 2.7.8.-
   Isohexadecanoyllipoteichoic acid (n=24), linked, unsubstituted + 24 UDP-N-acetyl-alpha-D-glucosamine(2-) <=> 24 H+ + Isohexadecanoyllipoteichoic acid (n=24), linked, N-acetyl-D-glucosamine + 24 UDP  (cytosol)
   Genes: WCS_RS11790

22. isoheptadecanoyl-lipoteichoic acid synthesis (n=24), linked, N-acetylglucosamine substituted, EC 2.7.8.-
   Isoheptadecanoyllipoteichoic acid (n=24), linked, unsubstituted + 24 UDP-N-acetyl-alpha-D-glucosamine(2-) <=> 24 H+ + Isoheptadecanoyllipoteichoic acid (n=24), linked, N-acetyl-D-glucosamine + 24 UDP  (cytosol)
   Genes: WCS_RS11790

23. UDP-N-acetylenolpyruvoylglucosamine reductase, EC 1.1.1.158
   H+ + NADPH + UDP-N-acetyl-3-O-(1-carboxyvinyl)-D-glucosamine => NADP+ + UDP-N-acetylmuramate  (cytosol)
   Genes: WCS_RS10910 or WP_016232392.1

24. UDP-N-acetylmuramoyl-L-alanine synthetase, EC 6.3.2.8
   L-alanine + ATP + UDP-N-acetylmuramate => ADP + H+ + phosphate + UDP-N-acetylmuramoyl-L-alanine  (cytosol)
   Genes: WCS_RS08215 or (WP_000919231.1 or WP_000044843.1)

25. UDP-N-acetylmuramoyl-L-alanyl-D-glutamate synthetase, EC 6.3.2.9
   ATP + D-Glutamate + UDP-N-acetylmuramoyl-L-alanine => ADP + H+ + phosphate + UDP-N-acetylmuramoyl-L-alanyl-D-glutamate  (cytosol)
   Genes: WCS_RS08230

26. UDP-N-acetylmuramoyl-L-alanyl-D-glutamate:L-lysine ligase
   ATP + L-lysine + UDP-N-acetylmuramoyl-L-alanyl-D-glutamate <=> ADP + H+ + phosphate + UDP-N-acetylmuramoyl-L-alanyl-alpha-D-glutamyl-L-lysine  (cytosol)
   Genes: WP_000192748.1 or WCS_RS16355

27. UDP-N-acetylmuramoyl-L-alanyl-D-glutamyl-meso-2,6-diaminopimelate synthetase, EC 6.3.2.13
   meso-2,6-Diaminoheptanedioate + ATP + UDP-N-acetylmuramoyl-L-alanyl-D-glutamate => ADP + H+ + phosphate + UDP-N-acetylmuramoyl-L-alanyl-D-gamma-glutamyl-meso-2,6-diaminopimelate  (cytosol)
   Genes: WCS_RS08245

28. UDP-N-acetylmuramoyl-L-alanyl-D-glutamyl-meso-2,6-diaminopimeloyl-D-alanyl-D-alanine synthetase, EC 6.3.2.15
   D-Alanyl-D-alanine + ATP + UDP-N-acetylmuramoyl-L-alanyl-D-gamma-glutamyl-meso-2,6-diaminopimelate => ADP + H+ + phosphate + UDP-N-acetylmuramoyl-L-alanyl-D-glutamyl-meso-2,6-diaminopimeloyl-D-alanyl-D-alanine  (cytosol)

29. phospho-N-acetylmuramoyl-pentapeptide-transferase (meso-2,6-diaminopimelate), EC 2.7.8.13
   Undecaprenyl phosphate + UDP-N-acetylmuramoyl-L-alanyl-D-glutamyl-meso-2,6-diaminopimeloyl-D-alanyl-D-alanine => Undecaprenyl-diphospho-N-acetylmuramoyl-L-alanyl-D-glutamyl-meso-2,6-diaminopimeloyl-D-alanyl-D-alanine + UMP  (cytosol)
   Genes: WP_000964131.1 or WCS_RS08235

30. UDP-N-acetylglucosamine-N-acetylmuramyl-(pentapeptide)pyrophosphoryl-undecaprenol N-acetylglucosamine transferase, EC 2.4.1.227
   UDP-N-acetyl-alpha-D-glucosamine(2-) + Undecaprenyl-diphospho-N-acetylmuramoyl-L-alanyl-D-glutamyl-meso-2,6-diaminopimeloyl-D-alanyl-D-alanine => H+ + Undecaprenyl-diphospho-N-acetylmuramoyl-(N-acetylglucosamine)-L-ala-D-glu-meso-2,6-diaminopimeloyl-D-ala-D-ala + UDP  (cytosol)
   Genes: WP_000016560.1 or WCS_RS08220

31. glutamine synthetase (uaagmda), EC 6.3.1.2
   ATP + Ammonium + Undecaprenyl-diphospho-N-acetylmuramoyl-(N-acetylglucosamine)-L-ala-D-glu-meso-2,6-diaminopimeloyl-D-ala-D-ala => ADP + H+ + phosphate + Undecaprenyl-diphospho-N-acetylmuramoyl-(N-acetylglucosamine)-L-alanyl-D-glutaminyl-meso-2,6-diaminopimeloyl-D-alanyl-D-alanine  (cytosol)
   Genes: WCS_RS11390

32. Peptidoglycan subunit synthesis
   Peptidoglycan polymer (n-1 subunits) + H+ + Undecaprenyl-diphospho-N-acetylmuramoyl-(N-acetylglucosamine)-L-ala-D-glu-meso-2,6-diaminopimeloyl-D-ala-D-ala => Peptidoglycan polymer (n subunits) + CO2 + Undecaprenyl diphosphate  (cytosol)
   Genes: WCS_RS07935 or WCS_RS13700

33. undecaprenyl-diphosphatase, EC 3.6.1.27
   H2O + Undecaprenyl diphosphate => H+ + phosphate + Undecaprenyl phosphate  (cytosol)
   Genes: WP_001281927.1 or WCS_RS15345 or WP_001295291.1

34. UDP-N-acetylglucosamine:undecaprenylphosphate N-acetylglucosamine -1-phosphate transferase, EC 2.7.8.33
   UDP-N-acetyl-alpha-D-glucosamine(2-) + Undecaprenyl phosphate => UMP + Undecaprenyl diphospho N-acetyl-glucosamine  (cytosol)
   Genes: WCS_RS11790

35. phospho-N-acetylmuramoyl-pentapeptide-transferase (gamma-glutamate), EC 2.7.8.13
   UDP-N-acetylmuramoyl-L-alanyl-gamma-D-glutamyl-L-lysyl-D-alanyl-D-alanine + Undecaprenyl phosphate => Undecaprenyl-diphospho-N-acetylmuramoyl-L-alanyl-gamma-D-glutamyl-L-lysyl-D-alanyl-D-alanine + UMP  (cytosol)
   Genes: WCS_RS08235 or WP_000964131.1

36. UDP-N-acetylglucosamine-N-acetylmuramyl-(pentapeptide)pyrophosphoryl-undecaprenol N-acetylglucosamine transferase, EC 2.4.1.227
   Undecaprenyl-diphospho-N-acetylmuramoyl-L-alanyl-gamma-D-glutamyl-L-lysyl-D-alanyl-D-alanine + UDP-N-acetyl-alpha-D-glucosamine(2-) => H+ + Undecaprenyl-diphospho-N-acetylmuramoyl-(N-acetylglucosamine)-L-alanyl-gamma-D-glutamyl-L-lysyl-D-alanyl-D-alanine + UDP  (cytosol)
   Genes: WCS_RS08220 or WP_000016560.1

37. glutamine synthetase (uaaGgla), EC 6.3.1.2
   ATP + Ammonium + Undecaprenyl-diphospho-N-acetylmuramoyl-(N-acetylglucosamine)-L-alanyl-gamma-D-glutamyl-L-lysyl-D-alanyl-D-alanine => ADP + H+ + phosphate + Undecaprenyl-diphospho-N-acetylmuramoyl-(N-acetylglucosamine)-L-alanyl-D-isoglutaminyl-L-lysyl-D-alanyl-D-alanine  (cytosol)
   Genes: WCS_RS11390

38. Undecaprenyl diphosphate synthase, EC 2.5.1.31
   Farnesyl diphosphate + 8 Isopentenyl diphosphate => 8 Diphosphate + Undecaprenyl diphosphate  (cytosol)
   Genes: WCS_RS07815

39. URFGTT, EC 2.1.1.-
   2-Octaprenyl-6-methoxy-1,4-benzoquinone + S-Adenosyl-L-methionine => 2-Octaprenyl-3-methyl-6-methoxy-1,4-benzoquinone + S-Adenosyl-L-homocysteine + H+  (cytosol)
   Genes: 1169333.3.4446_13.peg